Pathway: RNA polymerase - Pandoraea sp. XY-2
KEGG pathway pand03020
Organism: Pandoraea sp. XY-2 (Prokaryotes > Bacteria > Betaproteobacteria > Pandoraea)
Derived from the reference map by orthology, which does not show that the pathway is active here.
Class: Genetic Information Processing > Transcription

## Genes
rpoB (DRB87_21530): DNA-directed RNA polymerase subunit beta [K03043; EC 2.7.7.6]
rpoC (DRB87_21525): DNA-directed RNA polymerase subunit beta' [K03046; EC 2.7.7.6]
DRB87_21280: DNA-directed RNA polymerase subunit alpha [K03040; EC 2.7.7.6]
DRB87_13965: DNA-directed RNA polymerase subunit omega [K03060; EC 2.7.7.6]
